Arginine and proline metabolism in Blautia nov ERR2230071
Subsystem of AGORA2 Blautia nov ERR2230071, a genome-scale metabolic model of Blautia nov ERR2230071, version 2.01. It holds 14 reactions and 25 genes.

1. 5-deoxyadenosine nuclosidase
   5-Deoxyadenosine + H2O → 5-deoxyribose + Adenine  (cytosol)

2. acetylornithine transaminase, EC 2.6.1.11
   N(2)-acetyl-L-ornithine + 2-Oxoglutarate ⇌ 2-acetamido-5-oxopentanoate + L-glutamate  (cytosol)
   Genes: ERR2230071.contigs.RAST.CDS.4324

3. glutamate 5-kinase, EC 2.7.2.11
   ATP + L-glutamate → ADP + L-Glutamate 5-phosphate  (cytosol)
   Genes: ERR2230071.contigs.RAST.CDS.1467

4. Glutamate-5-semialdehyde dehydrogenase, reversible, EC 1.2.1.41
   L-Glutamate 5-phosphate + H+ + NADPH ⇌ L-Glutamate 5-semialdehyde + NADP+ + phosphate  (cytosol)
   Genes: ERR2230071.contigs.RAST.CDS.1470

5. ornithine transacetylase, EC 2.3.1.35
   N(2)-acetyl-L-ornithine + L-glutamate ⇌ N-acetyl-L-glutamate(2-) + Ornithine  (cytosol)
   Genes: ERR2230071.contigs.RAST.CDS.4322

6. acetylglutamate kinase, EC 2.7.2.8
   N-acetyl-L-glutamate(2-) + ATP → N-acetyl-L-gamma-glutamyl phosphate(3-) + ADP  (cytosol)
   Genes: ERR2230071.contigs.RAST.CDS.4323

7. arginine decarboxylase, EC 4.1.1.19
   L-arginine + H+ → agmatinium(2+) + CO2  (cytosol)
   Genes: ERR2230071.contigs.RAST.CDS.4026 or ERR2230071.contigs.RAST.CDS.3766

8. agmatinase, EC 3.5.3.11
   agmatinium(2+) + H2O → Putrescine + Urea  (cytosol)
   Genes: ERR2230071.contigs.RAST.CDS.4024

9. urease, EC 3.5.1.5
   H2O + 2 H+ + Urea → CO2 + 2 Ammonium  (cytosol)
   Genes: (ERR2230071.contigs.RAST.CDS.2118 and ERR2230071.contigs.RAST.CDS.2117 and ERR2230071.contigs.RAST.CDS.2119) or (ERR2230071.contigs.RAST.CDS.2124 and ERR2230071.contigs.RAST.CDS.2122 and ERR2230071.contigs.RAST.CDS.2123 and ERR2230071.contigs.RAST.CDS.2121)

10. Carbamate kinase
   ATP + CO2 + Ammonium → ADP + Carbamoyl phosphate + 2 H+  (cytosol)
   Genes: ERR2230071.contigs.RAST.CDS.765 or ERR2230071.contigs.RAST.CDS.1584

11. L-Erythro-4-Hydroxyglutamate:2-Oxoglutarate Aminotransferase, EC 2.6.1.1
   2-Oxoglutarate + erythro-4-hydroxy-L-glutamate(1-) → 4-hydroxy-2-oxoglutarate(2-) + L-glutamate  (cytosol)
   Genes: ERR2230071.contigs.RAST.CDS.2667 or ERR2230071.contigs.RAST.CDS.3128 or ERR2230071.contigs.RAST.CDS.2486 or ERR2230071.contigs.RAST.CDS.3949 or ERR2230071.contigs.RAST.CDS.3830

12. methylthioadenosine nucleosidase, EC 3.2.2.16
   5-Methylthioadenosine + H2O → 5-Methylthio-D-ribose + Adenine  (cytosol)
   Genes: (ERR2230071.contigs.RAST.CDS.1631 or ERR2230071.contigs.RAST.CDS.3369) and (ERR2230071.contigs.RAST.CDS.3369 or ERR2230071.contigs.RAST.CDS.1631)

13. L-ProlineNADP+ 5-oxidoreductase, EC 1.5.1.2
   NADP+ + L-proline ⇌ 1-Pyrroline-5-carboxylate + 2 H+ + NADPH  (cytosol)
   Genes: ERR2230071.contigs.RAST.CDS.4419

14. L-ProlineNAD+ 5-Oxidoreductase, EC 1.5.1.2, 1.5.99.8
   NAD+ + L-proline → 1-Pyrroline-5-carboxylate + 2 H+ + NADH  (cytosol)
   Genes: ERR2230071.contigs.RAST.CDS.4419

Genes: ERR2230071.contigs.RAST.CDS.4323, ERR2230071.contigs.RAST.CDS.4324, ERR2230071.contigs.RAST.CDS.4024, ERR2230071.contigs.RAST.CDS.4026, ERR2230071.contigs.RAST.CDS.3766, ERR2230071.contigs.RAST.CDS.765, ERR2230071.contigs.RAST.CDS.1584, ERR2230071.contigs.RAST.CDS.2667, ERR2230071.contigs.RAST.CDS.3128, ERR2230071.contigs.RAST.CDS.2486, ERR2230071.contigs.RAST.CDS.3949, ERR2230071.contigs.RAST.CDS.3830, ERR2230071.contigs.RAST.CDS.1470, ERR2230071.contigs.RAST.CDS.1467, ERR2230071.contigs.RAST.CDS.1631, ERR2230071.contigs.RAST.CDS.3369, ERR2230071.contigs.RAST.CDS.4322, ERR2230071.contigs.RAST.CDS.4419, ERR2230071.contigs.RAST.CDS.2118, ERR2230071.contigs.RAST.CDS.2117, ERR2230071.contigs.RAST.CDS.2119, ERR2230071.contigs.RAST.CDS.2124, ERR2230071.contigs.RAST.CDS.2122, ERR2230071.contigs.RAST.CDS.2123, ERR2230071.contigs.RAST.CDS.2121